One subsystem of 61645.240 (emmamglass/ProbioticsAndWomensHealth), a genome-scale metabolic model of Enterobacter asburiae: 12 reactions and 25 genes.
The model file names no subsystems; reactions are grouped by the subsystem or pathway that their identifiers have in BiGG, VMH, KEGG or MetaCyc, so a group may be only a fragment of its pathway.
Identifiers like bme:BMEI1446 are KEGG genes, often of other species, which seem to stand in for this genome's matching genes.

- 2-Phosphoglycolate + H2O => Glycolate + Phosphate in the cytosol. Phosphoglycolate Phosphatase, Glyoxysomal (EC 3.1.3.18), encoded by bme:BMEI1446 or eau:DI57_20200.
- O2 + Glycolate => Glyoxalate + H2O2 in the cytosol. (S)-2-Hydroxy-Acid Oxidase (EC 1.1.3.15), encoded by nfn:NFRAN_1443.
- NADP + Glycolate <=> NADPH + Glyoxalate + H+ in the cytosol. Glyoxylate Reductase (Nadp+) (EC 1.1.1.26, 1.1.1.79), encoded by enx:NI40_000820 or enx:NI40_007760.
- 4-Hydroxy-2-oxoglutarate <=> Pyruvate + Glyoxalate in the cytosol. 2-Keto-4-Hydroxyglutaric Aldolase (EC 4.1.3.16, 4.1.3.42), encoded by ecln:ECNIH4_09325.
- D-threo-Isocitric acid <=> Succinate + Glyoxalate in the cytosol. ICL (EC 4.1.3.1), encoded by enx:NI40_001095.
- Hydroxypyruvate <=> Tartronate semialdehyde in the cytosol. Hydroxypyruvate Aldose-Ketose-Isomerase (EC 5.3.1.22), encoded by obj:EIO64_07070.
- NADP + Glycerate <=> NADPH + H+ + Tartronate semialdehyde in the cytosol. (R)-Glycerate:NADP+ oxidoreductase (EC 1.1.1.60), encoded by enx:NI40_019505.
- NAD + Glycerate <=> NADH + H+ + Tartronate semialdehyde in the cytosol. 2-Hydroxy-3-Oxopropionate Reductase (EC 1.1.1.60), encoded by enx:NI40_019505.
- H2O + 10-Formyltetrahydrofolate <=> Formate + H+ + Tetrahydrofolate in the cytosol. Formyltetrahydrofolate Hydrolase (EC 3.5.1.10), encoded by enx:NI40_012885.
- NAD + Formate => NADH + CO2 in the cytosol. Nad+ Oxidoreductase (EC 1.17.1.9, 1.2.1.2), encoded by meu:ACJ67_12650 or ecln:ECNIH4_22430 or echg:FY206_24190 or psw:LK03_16515 or atu:Atu1548 or boi:BLM15_12070 or smar:SM39_4403 or eau:DI57_18890 or pfq:QQ39_17330.
- NAD + Glycine + Tetrahydrofolate <=> NADH + CO2 + NH3 + 5-10-Methylenetetrahydrofolate in the cytosol. Aminomethyltransferase (EC 1.4.4.2, 1.8.1.4, 2.1.2.10), encoded by bsed:DN745_17140 or eau:DI57_00825 or ecle:ECNIH2_04715 or enx:NI40_018185 or eau:DI57_00830.
- 2 H2O2 => 2 H2O + O2 in the cytosol. CAT (EC 1.11.1.21, 1.11.1.6), encoded by enx:NI40_009210.

Genes: bme:BMEI1446, eau:DI57_20200, obj:EIO64_07070, meu:ACJ67_12650, ecln:ECNIH4_22430, echg:FY206_24190, psw:LK03_16515, atu:Atu1548, boi:BLM15_12070, smar:SM39_4403, eau:DI57_18890, pfq:QQ39_17330, nfn:NFRAN_1443, enx:NI40_012885, bsed:DN745_17140, eau:DI57_00825, ecle:ECNIH2_04715, enx:NI40_018185, eau:DI57_00830, enx:NI40_009210, enx:NI40_000820, enx:NI40_007760, ecln:ECNIH4_09325, enx:NI40_001095, enx:NI40_019505

Subsystem: Glyoxylate and dicarboxylate metabolism